One subsystem of 2702.181 (emmamglass/bacterialvaginosis_interactions), a genome-scale metabolic model of Gardnerella vaginalis: 6 reactions and 3 genes.
The model file names no subsystems; reactions are grouped by the subsystem or pathway that their identifiers have in BiGG, VMH, KEGG or MetaCyc, so a group may be only a fragment of its pathway.
Gene identifiers with a prefix, such as soi:I872_08150, appear to be sequence matches in KEGG and can belong to other species.

1. R06099, EC 3.2.1.23
   LacCer + H2O ⇌ alpha-D-Galactose + Glucocerebroside  (cytosol)
   Genes: soi:I872_08150

2. Sulfatide sulfohydrolase, EC 3.1.6.1, 3.1.6.8
   Sulfatide + H2O ⇌ Sulfate + H+ + Cerebroside  (cytosol)
   Genes: vir:X953_15095

3. Acylneuraminyl hydrolase, EC 3.2.1.18
   Cerebroside + 5-acetamido-3,5-dideoxy-D-glycero-beta-D-galacto-non-2-ulopyranosonate ⇌ GM4 + H2O  (cytosol)
   Genes: gvh:HMPREF9231_0063

4. Sphinganine:NADP+ 3-oxidoreductase, EC 1.1.1.102
   Sphinganine + NADP ⇌ 3-Dehydrosphinganine + NADPH + H+  (cytosol)

5. Palmitoyl-CoA:L-serine C-palmitoyltransferase (decarboxylating), EC 2.3.1.50
   L-Serine + H+ + Palmitoyl-CoA ⇌ 3-Dehydrosphinganine + CoA + CO2  (cytosol)

6. ATP:sphinganine 1-phosphotransferase, EC 2.7.1.91
   Sphinganine + ATP ⇌ ADP + H+ + Sphinganine 1-phosphate  (cytosol)

Genes: soi:I872_08150, gvh:HMPREF9231_0063, vir:X953_15095

Subsystem: Sphingolipid metabolism